iYL1228 strain model KP6973: Histidine Metabolism
Organism: Klebsiella pneumoniae strain KP6973
15 reactions and 14 genes.

1. Phosphoribosylpyrophosphate synthetase (PRPPS), EC 2.7.6.1
   ATP C10H12N5O13P3 + Alpha-D-Ribose 5-phosphate ⇌ AMP C10H12N5O7P + H+ + 5-Phospho-alpha-D-ribose 1-diphosphate  (cytosol)
   Genes: prsA [KPN_02238]

2. ATP phosphoribosyltransferase (ATPPRT), EC 2.4.2.17
   ATP C10H12N5O13P3 + 5-Phospho-alpha-D-ribose 1-diphosphate → Diphosphate + 1-(5-Phosphoribosyl)-ATP  (cytosol)
   Genes: hisG [KPN_02475]

3. Phosphoribosyl-ATP pyrophosphatase (PRATPP), EC 3.6.1.31
   H2O + 1-(5-Phosphoribosyl)-ATP → H+ + Diphosphate + 1-(5-Phosphoribosyl)-AMP  (cytosol)
   Genes: hisI [KPN_02482]

4. Phosphoribosyl-AMP cyclohydrolase (PRAMPC), EC 3.5.4.19
   H2O + 1-(5-Phosphoribosyl)-AMP → 1-(5-Phosphoribosyl)-5-[(5-phosphoribosylamino)methylideneamino]imidazole-4-carboxamide  (cytosol)
   Genes: hisI [KPN_02482]

5. 1-(5-phosphoribosyl)-5-[(5-phosphoribosylamino)methylideneamino)imidazole-4-carboxamide isomerase (PRMICI), EC 5.3.1.16
   1-(5-Phosphoribosyl)-5-[(5-phosphoribosylamino)methylideneamino]imidazole-4-carboxamide ⇌ 5-[(5-phospho-1-deoxyribulos-1-ylamino)methylideneamino]-1-(5-phosphoribosyl)imidazole-4-carboxamide  (cytosol)
   Genes: hisA [KPN_02480]

6. Imidazole-glycerol-3-phosphate synthase (IG3PS), EC 2.4.2.-, 4.1.3.-, 4.3.2.
   L-Glutamine + 5-[(5-phospho-1-deoxyribulos-1-ylamino)methylideneamino]-1-(5-phosphoribosyl)imidazole-4-carboxamide → 5-Amino-1-(5-Phospho-D-ribosyl)imidazole-4-carboxamide + D-erythro-1-(Imidazol-4-yl)glycerol 3-phosphate + L-Glutamate + H+  (cytosol)
   Genes: hisF [KPN_02481] and hisH [KPN_02479]

7. Imidazoleglycerol-phosphate dehydratase (IGPDH), EC 4.2.1.19
   D-erythro-1-(Imidazol-4-yl)glycerol 3-phosphate → H2O + 3-(Imidazol-4-yl)-2-oxopropyl phosphate  (cytosol)
   Genes: hisB [KPN_02478]

8. Histidinol-phosphate transaminase (HSTPT), EC 2.6.1.9
   L-Glutamate + 3-(Imidazol-4-yl)-2-oxopropyl phosphate → 2-Oxoglutarate + L-Histidinol phosphate  (cytosol)
   Genes: hisC [KPN_02477]

9. Histidinol-phosphatase (HISTP), EC 3.1.3.15
   H2O + L-Histidinol phosphate → L-Histidinol + Phosphate  (cytosol)
   Genes: hisB [KPN_02478]

10. Histidinol dehydrogenase (HISTD), EC 1.1.1.23
   H2O + L-Histidinol + 2 NAD+ → 3 H+ + L-Histidine + 2 NADH  (cytosol)
   Genes: hisD [KPN_02476]

11. Histidase r (HISDr), EC 4.3.1.3
   L-Histidine ⇌ Ammonium + Urocanate C6H5N2O2  (cytosol)
   Genes: hutH [KPN_00796]

12. Urocanase (URCN), EC 4.2.1.49
   H2O + Urocanate C6H5N2O2 → 4-Imidazolone-5-propanoate  (cytosol)
   Genes: KPN_00795

13. Imidazolonepropionase (IZPN), EC 3.5.2, 3.5.2.7
   4-Imidazolone-5-propanoate + H2O → N-Formimidoyl-L-glutamate + H+  (cytosol)
   Genes: hutI [KPN_00792]

14. Formimidoylglutamase (FGLU), EC 3.5.3.8
   N-Formimidoyl-L-glutamate + H2O + H+ → Formamide + L-Glutamate  (cytosol)
   Genes: hutG [KPN_00793]

15. FORAMD, EC 3.5.1.49
   Formamide + H2O → Formate + Ammonium  (cytosol)
   Genes: KPN_01770

Genes: hisG, hutG, KPN_01770, hutH, hisD, hisB, hisC, hisF, hisH, hutI, hisI, hisA, prsA, KPN_00795